Path2Models BMID000000141530: Fatty acid degradation
Organism: Arthrobacter chlorophenolicus (strain A6 / ATCC 700700 / DSM 12829 / JCM 12360)
26 reactions and 40 genes.
The model assigns no subsystems; reactions are grouped by the KEGG pathway of their KEGG reaction, so a group may be only a fragment of its pathway. Arrows are two-way because the pipeline did not curate directions.

1. (S)-3-Hydroxybutanoyl-CoA hydro-lyase, EC 4.2.1.-, 4.2.1.116, 4.2.1.17, 4.2.1.55
   H2O + crotonoyl-CoA(4-) <-> (S)-3-hydroxybutanoyl-CoA(4-)  (intracellular)
   Genes: Achl_0631 or Achl_0633 or MetaCyc_GH1A_640_MONOMER or MetaCyc_GH1A_3016_MONOMER or MetaCyc_GH1A_3110_MONOMER or MetaCyc_GH1A_3119_MONOMER or MetaCyc_GH1A_3367_MONOMER
   KEGG R03026

2. (S)-3-Hydroxybutanoyl-CoA:NAD+ oxidoreductase, EC 1.1.1.157, 1.1.1.211, 1.1.1.35
   H(+) + NADH(2-) + acetoacetyl-CoA(4-) <-> (S)-3-hydroxybutanoyl-CoA(4-) + NAD(+)  (intracellular)
   Genes: Achl_3061
   KEGG R01975

3. primary_alcohol:NAD+ oxidoreductase, EC 1.1.1.1, 1.1.1.71
   H(+) + NADH(2-) + aldehyde <-> NAD(+) + a primary alcohol  (intracellular)
   Genes: Achl_1768 or Achl_2787
   KEGG R00623, R07326

4. Aldehyde:NAD+ oxidoreductase, EC 1.2.1.3, 1.2.1.5
   H2O + aldehyde + NAD(+) <-> 2 H(+) + NADH(2-) + fatty acid anion  (intracellular)
   Genes: Achl_0085 or Achl_2788 or Achl_3306 or MetaCyc_GH1A_81_MONOMER or MetaCyc_GH1A_142_MONOMER or MetaCyc_GH1A_353_MONOMER or MetaCyc_GH1A_577_MONOMER or MetaCyc_GH1A_1300_MONOMER or MetaCyc_GH1A_2845_MONOMER or MetaCyc_GH1A_2856_MONOMER or MetaCyc_GH1A_3110_MONOMER or MetaCyc_GH1A_3192_MONOMER or MetaCyc_GH1A_3364_MONOMER or MetaCyc_GH1A_3391_MONOMER or MetaCyc_GH1A_3553_MONOMER or MetaCyc_GH1A_3642_MONOMER or MetaCyc_GH1A_3674_MONOMER or MetaCyc_GH1A_3732_MONOMER or MetaCyc_GH1A_3745_MONOMER or MetaCyc_GH1A_88_MONOMER
   KEGG R00538, R00631

5. butanoyl-CoA:acetyl-CoA C-butanoyltransferase, EC 2.3.1.155, 2.3.1.16, 2.3.1.9
   CoA + 3-oxohexanoyl-CoA <-> acetyl-CoA(4-) + butanoyl-CoA  (intracellular)
   Genes: Achl_0646 or Achl_1852 or Achl_1891 or Achl_2699 or Achl_1648
   KEGG R01177

6. Hexanoyl-CoA:acetyl-CoA C-acyltransferase, EC 2.3.1.155, 2.3.1.16, 2.3.1.9
   CoA + 3-oxooctanoyl-CoA <-> acetyl-CoA(4-) + hexanoyl-CoA  (intracellular)
   Genes: Achl_1648
   KEGG R04747

7. Octanoyl-CoA:acetyl-CoA C-acyltransferase, EC 2.3.1.155, 2.3.1.16, 2.3.1.9
   CoA + 3-oxodecanoyl-CoA <-> acetyl-CoA(4-) + octanoyl-CoA(4-)  (intracellular)
   Genes: Achl_1648
   KEGG R03778

8. Decanoyl-CoA:acetyl-CoA C-acyltransferase, EC 2.3.1.155, 2.3.1.16, 2.3.1.9
   CoA + 3-oxolauroyl-CoA <-> acetyl-CoA(4-) + decanoyl-CoA  (intracellular)
   Genes: Achl_1648
   KEGG R04742

9. Lauroyl-CoA:acetyl-CoA C-acyltransferase, EC 2.3.1.155, 2.3.1.16, 2.3.1.9
   CoA + 3-oxotetradecanoyl-CoA <-> acetyl-CoA(4-) + lauroyl-CoA(4-)  (intracellular)
   Genes: Achl_1648
   KEGG R03858

10. myristoyl-CoA:acetylCoA C-myristoyltransferase, EC 2.3.1.155, 2.3.1.16, 2.3.1.9
   CoA + 3-oxopalmitoyl-CoA(4-) <-> acetyl-CoA(4-) + myristoyl-CoA(4-)  (intracellular)
   Genes: Achl_1648
   KEGG R03991

11. Acetyl-CoA:acetyl-CoA C-acetyltransferase, EC 2.3.1.16, 2.3.1.9
   CoA + acetoacetyl-CoA(4-) <-> 2 acetyl-CoA(4-)  (intracellular)
   Genes: Achl_0646 or Achl_1852 or Achl_1891 or Achl_2699
   KEGG R00238

12. Tetradecanoyl-CoA:(acceptor) 2,3-oxidoreductase, EC 1.3.3.6, 1.3.8.7, 1.3.8.8, 1.3.8.9, 1.3.99.-, 1.3.99.13, 1.3.99.3
   H(+) + myristoyl-CoA(4-) + FAD <-> H(+) + FADH2 + trans-tetradec-2-enoyl-CoA  (intracellular)
   Genes: Achl_1889
   KEGG R03990

13. (S)-3-Hydroxytetradecanoyl-CoA hydro-lyase, EC 4.2.1.17, 4.2.1.74
   H2O + trans-tetradec-2-enoyl-CoA <-> (S)-3-hydroxytetradecanoyl-CoA  (intracellular)
   Genes: Achl_0631 or Achl_0633
   KEGG R04740

14. Lauroyl-CoA:(acceptor) 2,3-oxidoreductase, EC 1.3.3.6, 1.3.8.7, 1.3.8.8, 1.3.99.-, 1.3.99.13, 1.3.99.3
   H(+) + lauroyl-CoA(4-) + FAD <-> H(+) + FADH2 + trans-dodec-2-enoyl-CoA(4-)  (intracellular)
   Genes: Achl_1889
   KEGG R03857

15. (S)-3-Hydroxydodecanoyl-CoA hydro-lyase, EC 4.2.1.17, 4.2.1.74
   H2O + trans-dodec-2-enoyl-CoA(4-) <-> (S)-3-hydroxylauroyl-CoA  (intracellular)
   Genes: Achl_0631 or Achl_0633
   KEGG R04170

16. Decanoyl-CoA:(acceptor) 2,3-oxidoreductase, EC 1.3.3.6, 1.3.8.7, 1.3.8.8, 1.3.99.-, 1.3.99.13, 1.3.99.3
   H(+) + FADH2 + trans-dec-2-enoyl-CoA <-> H(+) + decanoyl-CoA + FAD  (intracellular)
   Genes: Achl_1889
   KEGG R04754

17. Octanoyl-CoA:oxygen 2-oxidoreductase, EC 1.3.3.6, 1.3.8.7, 1.3.8.8, 1.3.99.-, 1.3.99.13, 1.3.99.3
   H(+) + octanoyl-CoA(4-) + FAD <-> H(+) + FADH2 + trans-oct-2-enoyl-CoA  (intracellular)
   Genes: Achl_1889
   KEGG R03777

18. (S)-Hydroxyoctanoyl-CoA hydro-lyase, EC 4.2.1.17, 4.2.1.74
   H2O + trans-oct-2-enoyl-CoA <-> (S)-3-hydroxyoctanoyl-CoA  (intracellular)
   Genes: Achl_0631 or Achl_0633
   KEGG R04746

19. Hexanoyl-CoA:(acceptor) 2,3-oxidoreductase, EC 1.3.3.6, 1.3.8.1, 1.3.8.7, 1.3.8.8, 1.3.99.-, 1.3.99.13, 1.3.99.2, 1.3.99.3
   H(+) + FADH2 + trans-hex-2-enoyl-CoA <-> H(+) + hexanoyl-CoA + FAD  (intracellular)
   Genes: Achl_1889
   KEGG R04751

20. Butanoyl-CoA:oxygen 2-oxidoreductase, EC 1.3.3.6, 1.3.8.1, 1.3.8.7, 1.3.99.-, 1.3.99.2, 1.3.99.3
   H(+) + crotonoyl-CoA(4-) + FADH2 <-> H(+) + butanoyl-CoA + FAD  (intracellular)
   Genes: Achl_1889
   KEGG R01175

21. (S)-Hydroxyhexanoyl-CoA hydro-lyase, EC 4.2.1.-, 4.2.1.17, 4.2.1.74
   H2O + trans-hex-2-enoyl-CoA <-> (S)-3-hydroxyhexanoyl-CoA  (intracellular)
   Genes: Achl_0631 or Achl_0633
   KEGG R04749

22. (S)-Hydroxydecanoyl-CoA hydro-lyase, EC 4.2.1.17, 4.2.1.74
   H2O + trans-dec-2-enoyl-CoA <-> (S)-3-hydroxydecanoyl-CoA  (intracellular)
   Genes: Achl_0631 or Achl_0633 or MetaCyc_GH1A_640_MONOMER or MetaCyc_GH1A_3016_MONOMER or MetaCyc_GH1A_3110_MONOMER or MetaCyc_GH1A_3119_MONOMER or MetaCyc_GH1A_3367_MONOMER
   KEGG R04744

23. Glutaryl-CoA:(acceptor) 2,3-oxidoreductase (decarboxylating), EC 1.3.8.6, 1.3.99.7
   H(+) + CO(2) + crotonoyl-CoA(4-) + FADH2 <-> 2 H(+) + glutaryl-CoA(5-) + FAD  (intracellular)
   Genes: Achl_0638 or Achl_0739 or Achl_1382 or Achl_2757
   KEGG R02487

24. Palmitate:CoA ligase (AMP-forming), EC 6.2.1.12, 6.2.1.3
   diphosphate(3-) + AMP + palmitoyl-CoA <-> palmitate + CoA + ATP  (intracellular)
   Genes: Achl_1548
   KEGG R01280

25. Palmitoyl-CoA:oxygen 2-oxidoreductase, EC 1.3.3.6, 1.3.8.7, 1.3.8.8, 1.3.8.9, 1.3.99.-, 1.3.99.13, 1.3.99.3
   H(+) + palmitoyl-CoA + FAD <-> H(+) + FADH2 + (E)-hexadec-2-enoyl-CoA  (intracellular)
   Genes: Achl_1889
   KEGG R01279

26. (S)-3-Hydroxyhexadecanoyl-CoA hydro-lyase, EC 4.2.1.17, 4.2.1.74
   H2O + (E)-hexadec-2-enoyl-CoA <-> (S)-3-hydroxypalmitoyl-CoA  (intracellular)
   Genes: Achl_0631 or Achl_0633
   KEGG R04738